One subsystem of Automatically generated from KEGG database (SysBioChalmers/RAVEN), a genome-scale metabolic model of an organism or community that the file does not name: 35 reactions.

1. butanoyl-CoA:acetyl-CoA C-butanoyltransferase, EC 2.3.1.9, 2.3.1.16
   Acetyl-CoA + Butyryl-CoA <=> CoA + 3-Oxohexanoyl-CoA

2. (S)-hydroxyhexanoyl-CoA:NAD+ oxidoreductase, EC 1.1.1.35, 1.1.1.211
   NAD + (S)-Hydroxyhexanoyl-CoA <=> NADH + H+ + 3-Oxohexanoyl-CoA

3. palmitoyl-CoA hydrolase, EC 3.1.2.2, 3.1.2.22, 3.1.2.-
   H2O + Palmitoyl-CoA <=> CoA + Palmitate

4. hexadecanoyl-CoA:NADP+ trans-2-oxidoreductase;, EC 1.3.1.8, 1.3.1.38
   NADP + Palmitoyl-CoA <=> NADPH + H+ + (2E)-Hexadecenoyl-CoA

5. (S)-3-hydroxyhexadecanoyl-CoA hydro-lyase, EC 4.2.1.17, 4.2.1.74
   (S)-3-Hydroxyhexadecanoyl-CoA <=> H2O + (2E)-Hexadecenoyl-CoA

6. (3S)-3-hydroxyacyl-CoA hydro-lyase, EC 4.2.1.17, 4.2.1.74
   (S)-3-Hydroxyacyl-CoA <=> H2O + trans-2-Enoyl-CoA

7. trans-Oct-2-enoyl-CoA reductase, EC 1.3.1.8, 1.3.1.38
   NADP + Octanoyl-CoA <=> NADPH + H+ + (2E)-Octenoyl-CoA

8. (S)-hydroxyoctanoyl-CoA hydro-lyase, EC 4.2.1.17, 4.2.1.74
   (S)-Hydroxyoctanoyl-CoA <=> H2O + (2E)-Octenoyl-CoA

9. octanoyl-CoA:acetyl-CoA C-acyltransferase, EC 2.3.1.16
   Acetyl-CoA + Octanoyl-CoA <=> CoA + 3-Oxodecanoyl-CoA

10. (S)-hydroxydecanoyl-CoA:NAD+ oxidoreductase, EC 1.1.1.35, 1.1.1.211
   NAD + (S)-Hydroxydecanoyl-CoA <=> NADH + H+ + 3-Oxodecanoyl-CoA

11. trans-dodec-2-enoyl-CoA reductase, EC 1.3.1.8, 1.3.1.38
   NADP + Lauroyl-CoA <=> NADPH + H+ + (2E)-Dodecenoyl-CoA

12. (S)-3-hydroxydodecanoyl-CoA hydro-lyase, EC 4.2.1.17, 4.2.1.74
   (S)-3-Hydroxydodecanoyl-CoA <=> H2O + (2E)-Dodecenoyl-CoA

13. lauroyl-CoA:acetyl-CoA C-acyltransferase, EC 2.3.1.16
   Acetyl-CoA + Lauroyl-CoA <=> CoA + 3-Oxotetradecanoyl-CoA

14. (S)-3-hydroxytetradecanoyl-CoA:NAD+ oxidoreductase, EC 1.1.1.35, 1.1.1.211
   NAD + (S)-3-Hydroxytetradecanoyl-CoA <=> NADH + 3-Oxotetradecanoyl-CoA

15. trans-tetradec-2-enoyl-CoA reductase, EC 1.3.1.8, 1.3.1.38
   NADP + Myristoyl-CoA <=> NADPH + H+ + (2E)-Tetradecenoyl-CoA

16. (S)-3-hydroxytetradecanoyl-CoA hydro-lyase, EC 4.2.1.17, 4.2.1.74
   (S)-3-Hydroxytetradecanoyl-CoA <=> H2O + (2E)-Tetradecenoyl-CoA

17. myristoyl-CoA:acetylCoA C-myristoyltransferase, EC 2.3.1.16, 2.3.1.155
   Acetyl-CoA + Myristoyl-CoA <=> CoA + 3-Oxopalmitoyl-CoA

18. (S)-3-hydroxyhexadecanoyl-CoA:NAD+ oxidoreductase, EC 1.1.1.35, 1.1.1.211
   NAD + (S)-3-Hydroxyhexadecanoyl-CoA <=> NADH + H+ + 3-Oxopalmitoyl-CoA

19. (S)-3-hydroxydodecanoyl-CoA:NAD+ oxidoreductase, EC 1.1.1.35, 1.1.1.211
   NAD + (S)-3-Hydroxydodecanoyl-CoA <=> NADH + H+ + 3-Oxododecanoyl-CoA

20. decanoyl-CoA:acetyl-CoA C-acyltransferase, EC 2.3.1.16
   Acetyl-CoA + Decanoyl-CoA <=> CoA + 3-Oxododecanoyl-CoA

21. (S)-hydroxydecanoyl-CoA hydro-lyase, EC 4.2.1.17, 4.2.1.74
   (S)-Hydroxydecanoyl-CoA <=> H2O + (2E)-Decenoyl-CoA

22. trans-Dec-2-enoyl-CoA reductase, EC 1.3.1.8, 1.3.1.38
   NADP + Decanoyl-CoA <=> NADPH + H+ + (2E)-Decenoyl-CoA

23. (S)-hydroxyoctanoyl-CoA:NAD+ oxidoreductase, EC 1.1.1.35, 1.1.1.211
   NAD + (S)-Hydroxyoctanoyl-CoA <=> NADH + H+ + 3-Oxooctanoyl-CoA

24. hexanoyl-CoA:acetyl-CoA C-acyltransferase, EC 2.3.1.16
   Acetyl-CoA + Hexanoyl-CoA <=> CoA + 3-Oxooctanoyl-CoA

25. (S)-hydroxyhexanoyl-CoA hydro-lyase, EC 4.2.1.17, 4.2.1.74
   (S)-Hydroxyhexanoyl-CoA <=> H2O + (2E)-Hexenoyl-CoA

26. trans-Hex-2-enoyl-CoA reductase, EC 1.3.1.8, 1.3.1.38
   NADPH + H+ + (2E)-Hexenoyl-CoA <=> NADP + Hexanoyl-CoA

27. acyl-CoA:NADP+ trans-2-oxidoreductase, EC 1.3.1.38
   NADP + Acyl-CoA => NADPH + H+ + trans-2-Enoyl-CoA

28. long-chain fatty-acyl-CoA hydrolase, EC 3.1.2.2
   H2O + Long-chain acyl-CoA <=> CoA + Higher fatty acid

29. very-long-chain acyl-CoA:malonyl-CoA C-acyltransferase (decarboxylating), EC 2.3.1.199
   Malonyl-CoA + C20876 <=> CoA + CO2 + C20877

30. very-long-chain-(3R)-3-hydroxyacyl-CoA:NADP+ oxidoreductase, EC 1.1.1.330
   NADP + C20878 <=> NADPH + H+ + C20877

31. very-long-chain (3R)-3-hydroxyacyl-CoA hydro-lyase, EC 4.2.1.134
   C20878 <=> H2O + C20879

32. very-long-chain acyl-CoA:NADP+ oxidoreductase, EC 1.3.1.93
   NADP + C20876 <=> NADPH + H+ + C20879

33. acyl-CoA:NADP+ 2-oxidoreductase, EC 1.3.1.8
   NADP + Acyl-CoA => NADPH + H+ + Dehydroacyl-CoA
   Note: General reaction

34. acyl-CoA:acetyl-CoA C-acyltransferase, EC 2.3.1.16
   Acetyl-CoA + Acyl-CoA => CoA + 3-Oxoacyl-CoA
   Note: General reaction

35. (3S)-3-hydroxyacyl-CoA:NAD+ oxidoreductase, EC 1.1.1.35, 1.1.1.211
   NAD + (S)-3-Hydroxyacyl-CoA <=> NADH + H+ + 3-Oxoacyl-CoA
   Note: General reaction

Subsystem: Fatty acid elongation